Organism: Homo sapiens
Category: Metabolic

Reactions and transport
1. NADH + Dihydroxyacetone phosphate + Hydrogen Ion => NAD + Glycerol 3-phosphate; catalyst: Glycerol-3-phosphate dehydrogenase [NAD(+)], cytoplasmic (GPD1)
2. Isoheneicosanoyl-CoA + Glycerol 3-phosphate => Coenzyme A + LPA(i-21:0/0:0); catalyst: Glycerol-3-phosphate acyltransferase 1, mitochondrial (GPAM)
3. LPA(i-21:0/0:0) + Isononadecanoyl-CoA => Coenzyme A + PA(i-21:0/i-19:0); catalyst: 1-acyl-sn-glycerol-3-phosphate acyltransferase alpha (AGPAT1)
4. Water + PA(i-21:0/i-19:0) => DG(i-21:0/i-19:0/0:0) + Phosphate; catalyst: Phosphatidate phosphatase LPIN1 (LPIN1)
5. DG(i-21:0/i-19:0/0:0) + Isododecanoyl-CoA => Coenzyme A + TG(i-21:0/i-19:0/i-12:0); catalyst: Diacylglycerol O-acyltransferase 1 (DGAT1)

Linked pathways
Glycolysis via Dihydroxyacetone phosphate

Proteins
Glycerol-3-phosphate acyltransferase 1, mitochondrial (GPAM, Q9HCL2); Glycerol-3-phosphate dehydrogenase [NAD(+)], cytoplasmic (GPD1, P21695); 1-acyl-sn-glycerol-3-phosphate acyltransferase alpha (AGPAT1, Q99943); Diacylglycerol O-acyltransferase 1 (DGAT1, O75907); Phosphatidate phosphatase LPIN1 (LPIN1, Q14693)

Metabolites
Coenzyme A; DG(i-21:0/i-19:0/0:0); Dihydroxyacetone phosphate; Glycerol 3-phosphate; Hydrogen Ion; Isododecanoyl-CoA; Isoheneicosanoyl-CoA; Isononadecanoyl-CoA; LPA(i-21:0/0:0); NAD; NADH; PA(i-21:0/i-19:0); Phosphate; TG(i-21:0/i-19:0/i-12:0); Water

Summary
A triglyceride (TG, triacylglycerol, TAG, or triacylglyceride) is an ester derived from glycerol and three fatty acids. Triglycerides are the main constituents of body fat in humans and other animals, as well as vegetable fat. They are also present in the blood to enable the bidirectional transference of adipose fat and blood glucose from the liver, and are a major component of human skin oils. (Wikipedia) De novo biosynthesis of triglycerides is also known as the phosphatidic acid pathway, and it is mainly associated with the liver and adipose tissue. All membrane-localized enzymes are coloured dark green in the image. First, dihydroxyacetone phosphate (or glycerone phosphate) from glycolysis is used by the cytosolic enzyme glycerol-3-phosphate dehydrogenase [NAD(+)] to synthesize sn-glycerol 3-phosphate. Second, the mitochondrial outer membrane enzyme glycerol-3-phosphate acyltransferase esterifies an acyl-group to the sn-1 position of sn-glycerol 3-phosphate to form 1-acyl-sn-glycerol 3-phosphate (lysophosphatidic acid or LPA). The next three steps are localized to the endoplasmic reticulum membrane. The enzyme 1-acyl-sn-glycerol-3-phosphate acyltransferase converts LPA into phosphatidic acid (1,2-diacyl-sn-glycerol 3-phosphate) by esterifying an acyl-group to the sn-2 position of the glycerol backbone. Next, magnesium-dependent phosphatidate phosphatase catalyzes the conversion of phosphatidic acid into diacylglycerol. Last, the enzyme diacylglycerol O-acyltransferase synthesizes triacylglycerol from diacylglycerol and a fatty acyl-CoA.

References
PMID 18238778, PMID 21873652, PMID 16214399, PMID 8944226, PMID 24549054, PMID 7772607, PMID 14702039, PMID 17974005

Pathway: De Novo Triacylglycerol Biosynthesis TG(i-21:0/i-19:0/i-12:0) (SMP0041451, PW042355)